One subsystem of AGORA2 Cutibacterium acnes HL083PA2, a genome-scale metabolic model of Cutibacterium acnes HL083PA2, version 2.01: 462 reactions and 114 genes (part 3 of 3).

reaction | equation | compartment | EC | gene rule | PMID
beta-glucuronidase reaction product export Metronidazole | Metronidazole [cytosol] -> Metronidazole [extracellular space] | several | - | - | -
Nicotinic acid transport by proton symport reversible | proton [cytosol] + Nicotinate [cytosol] <-> proton [extracellular space] + Nicotinate [extracellular space] | several | - | - | -
Sodium Proton Antiporter (H:Na Is 1:1) | proton [extracellular space] + Sodium [cytosol] <-> proton [cytosol] + Sodium [extracellular space] | several | - | HMPREF9586_RS07025 | -
Transport of Ammonium ion | Ammonium [extracellular space] <-> Ammonium [cytosol] | several | 3.2.1.18 | - | -
nitrate transport in via nitrite antiport | Nitrite [cytosol] + Nitrate [extracellular space] -> Nitrite [extracellular space] + Nitrate [cytosol] | several | - | 765088.3.1146_11.peg | -
transport of D-Glucuronate Nisoldipine (M5) Glucuronide | Nisoldipine (M5) Glucuronide [extracellular space] -> Nisoldipine (M5) Glucuronide [cytosol] | several | - | 765088.3.605_58.peg | -
beta-glucuronidase reaction product export Nisoldipine (M5) | Nisoldipine (M5) [cytosol] -> Nisoldipine (M5) [extracellular space] | several | - | - | -
transport of D-Glucuronate Norverapamil Glucuronide | Norverapamil Glucuronide [extracellular space] -> Norverapamil Glucuronide [cytosol] | several | - | 765088.3.605_58.peg | -
beta-glucuronidase reaction product export Norverapamil | Norverapamil [cytosol] -> Norverapamil [extracellular space] | several | - | - | -
transport of D-Glucuronate N-Hydroxylated Phenacetin Glucuronide | N-Hydroxylated Phenacetin Glucuronide [extracellular space] -> N-Hydroxylated Phenacetin Glucuronide [cytosol] | several | - | 765088.3.605_58.peg | -
beta-glucuronidase reaction product export N-Hydroxylated Phenacetin | N-Hydroxylated Phenacetin [cytosol] -> N-Hydroxylated Phenacetin [extracellular space] | several | - | - | -
O2 transport in via diffusion | O2 [extracellular space] -> O2 [cytosol] | several | - | - | -
transport of D-Glucuronate O-Desmethylepigalantamine Glucuronide | O-Desmethylepigalantamine Glucuronide [extracellular space] -> O-Desmethylepigalantamine Glucuronide [cytosol] | several | - | 765088.3.605_58.peg | -
beta-glucuronidase reaction product export O-Desmethylepigalantamine | O-Desmethylepigalantamine [cytosol] -> O-Desmethylepigalantamine [extracellular space] | several | - | - | -
transport of D-Glucuronate O-Desmethylgalantamine Glucuronide | O-Desmethylgalantamine Glucuronide [extracellular space] -> O-Desmethylgalantamine Glucuronide [cytosol] | several | - | 765088.3.605_58.peg | -
beta-glucuronidase reaction product export O-Desmethylgalantamine | O-Desmethylgalantamine [cytosol] -> O-Desmethylgalantamine [extracellular space] | several | - | - | -
transport of D-Glucuronate Etravarine Monohydroxylated Glucuronide (M7) | Etravarine Monohydroxylated Glucuronide (M7) [extracellular space] -> Etravarine Monohydroxylated Glucuronide (M7) [cytosol] | several | - | 765088.3.605_58.peg | -
beta-glucuronidase reaction product export Etravarine Monohydroxylated (M1  M2  M3) | Etravarine Monohydroxylated (M1, M2, M3) [cytosol] -> Etravarine Monohydroxylated (M1, M2, M3) [extracellular space] | several | - | - | -
transport of D-Glucuronate Phenobarbital O-Glucuronide | Phenobarbital O-Glucuronide [extracellular space] -> Phenobarbital O-Glucuronide [cytosol] | several | - | 765088.3.605_58.peg | -
beta-glucuronidase reaction product export P-Hydroxyphenobarbital | P-Hydroxyphenobarbital [cytosol] -> P-Hydroxyphenobarbital [extracellular space] | several | - | - | -
Oxalate secretion by diffusion | oxalate(2-) [cytosol] -> oxalate(2-) [extracellular space] | several | - | - | -
Lead (Pb+2) ABC transporter | ATP [cytosol] + Water [cytosol] + Lead [cytosol] -> ADP [cytosol] + proton [cytosol] + Lead [extracellular space] + hydrogenphosphate [cytosol] | several | - | HMPREF9586_RS04860 or HMPREF9586_RS08620 | -
L-phenylalanine reversible transport via proton symport | proton [extracellular space] + L-phenylalanine [extracellular space] <-> proton [cytosol] + L-phenylalanine [cytosol] | several | - | 765088.3.1720_17.peg or 765088.3.48_17.peg | -
transport of D-Glucuronate 3-(3-hydroxyphenyl)propionate glucuronide | 3-(3-Hydroxyphenyl)Propionate Glucuronide [extracellular space] -> 3-(3-Hydroxyphenyl)Propionate Glucuronide [cytosol] | several | - | 765088.3.605_58.peg | -
beta-glucuronidase reaction product export 3-(3-hydroxyphenyl)propionate | p-hydroxyphenylpropionic acid [cytosol] -> p-hydroxyphenylpropionic acid [extracellular space] | several | - | - | -
transport of D-Glucuronate Phenacetin Glucuronide | Phenacetin Glucuronide [extracellular space] -> Phenacetin Glucuronide [cytosol] | several | - | 765088.3.605_58.peg | -
pimelate transport via diffusion, reversible | Pimelate [extracellular space] <-> Pimelate [cytosol] | several | - | - | -
phosphate transport via ABC system | ATP [cytosol] + Water [cytosol] + hydrogenphosphate [extracellular space] -> ADP [cytosol] + proton [cytosol] + 2 hydrogenphosphate [cytosol] | several | 3.6.3.27 | HMPREF9586_RS06525 and HMPREF9586_RS06520 and HMPREF9586_RS06515 and HMPREF9586_RS06530 | -
Transport of Orthophosphate | proton [extracellular space] + hydrogenphosphate [extracellular space] <-> proton [cytosol] + hydrogenphosphate [cytosol] | several | 3.2.1.18 | HMPREF9586_RS10750 | -
Pantothenate sodium symporter | Sodium [extracellular space] + (R)-Pantothenate [extracellular space] -> Sodium [cytosol] + (R)-Pantothenate [cytosol] | several | - | - | -
Propionate transport via proton symport reversible | proton [cytosol] + Propionate [cytosol] <-> proton [extracellular space] + Propionate [extracellular space] | several | - | - | -
Diphosphate exporter | Diphosphate [cytosol] -> Diphosphate [extracellular space] | several | - | HMPREF9586_RS10750 | -
transport of D-Glucuronate Probenecid Acyl Beta-D-Glucuronide | Probenecid Acyl Beta-D-Glucuronide [extracellular space] -> Probenecid Acyl Beta-D-Glucuronide [cytosol] | several | - | 765088.3.605_58.peg | -
beta-glucuronidase reaction product export Probenecid | Probenecid [cytosol] -> Probenecid [extracellular space] | several | - | - | -
transport of D-Glucuronate Prontosil Glucuronide | Prontosil Glucuronide [extracellular space] -> Prontosil Glucuronide [cytosol] | several | - | 765088.3.605_58.peg | -
beta-glucuronidase reaction product export Prontosil | Prontosil [cytosol] -> Prontosil [extracellular space] | several | - | - | -
transport of D-Glucuronate Propranolol Glucuronide | Propranolol Glucuronide [extracellular space] -> Propranolol Glucuronide [cytosol] | several | - | 765088.3.605_58.peg | -
beta-glucuronidase reaction product export Propranolol | Propranolol [cytosol] -> Propranolol [extracellular space] | several | - | - | -
L-proline transport via ABC system | ATP [cytosol] + Water [cytosol] + L-proline [extracellular space] -> ADP [cytosol] + proton [cytosol] + hydrogenphosphate [cytosol] + L-proline [cytosol] | several | - | (HMPREF9586_RS09760 or HMPREF9586_RS06225) or HMPREF9586_RS06240 | -
transport of D-Glucuronate Paroxetine Mii Glucuronide | Paroxetine Mii Glucuronide [extracellular space] -> Paroxetine Mii Glucuronide [cytosol] | several | - | 765088.3.605_58.peg | -
beta-glucuronidase reaction product export Paroxetine Mii | Paroxetine Mii [cytosol] -> Paroxetine Mii [extracellular space] | several | - | - | -
transport of D-Glucuronate Paroxetine Mi Glucuronide | Paroxetine Mi Glucuronide [extracellular space] -> Paroxetine Mi Glucuronide [cytosol] | several | - | 765088.3.605_58.peg | -
beta-glucuronidase reaction product export Paroxetine Mi | Paroxetine Mi [cytosol] -> Paroxetine Mi [extracellular space] | several | - | - | -
transport of D-Glucuronate pitavastatin-glucuronide | pitavastatin-glucuronide [extracellular space] -> pitavastatin-glucuronide [cytosol] | several | - | 765088.3.605_58.peg | -
beta-glucuronidase reaction product export pitavastatin | pitavastatin [cytosol] -> pitavastatin [extracellular space] | several | - | - | -
transport of D-Glucuronate pravastatin glucuronide | pravastatin glucuronide [extracellular space] -> pravastatin glucuronide [cytosol] | several | - | 765088.3.605_58.peg | -
beta-glucuronidase reaction product export pravastatin | pravastatin [cytosol] -> pravastatin [extracellular space] | several | - | - | -
Pyridoxine transport via ECF transporter | ATP [cytosol] + Water [cytosol] + Pyridoxine [extracellular space] -> ADP [cytosol] + proton [cytosol] + hydrogenphosphate [cytosol] + Pyridoxine [cytosol] | several | - | - | -
transport of D-Glucuronate Lactam N-Glucuronide Of R406 | Lactam N-Glucuronide Of R406 [extracellular space] -> Lactam N-Glucuronide Of R406 [cytosol] | several | - | 765088.3.605_58.peg | -
beta-glucuronidase reaction product export R406 | R406 [cytosol] -> R406 [extracellular space] | several | - | - | -
transport of D-Glucuronate Glucuronide R529 | Glucuronide R529 [extracellular space] -> Glucuronide R529 [cytosol] | several | - | 765088.3.605_58.peg | -
beta-glucuronidase reaction product export R529 | R529 [cytosol] -> R529 [extracellular space] | several | - | - | -
Transport of regorafenib-glucuronide | regorafenib-N-ß-glucuronide [extracellular space] -> regorafenib-N-ß-glucuronide [cytosol] | several | - | 765088.3.605_58.peg | -
beta-glucuronidase reaction product export regorafenib | Regorafenib [cytosol] -> Regorafenib [extracellular space] | several | - | - | -
transport of D-Glucuronate Repaglinide Acyl-Beta-D-Glucuronide | Repaglinide Acyl-Beta-D-Glucuronide [extracellular space] -> Repaglinide Acyl-Beta-D-Glucuronide [cytosol] | several | - | 765088.3.605_58.peg | -
beta-glucuronidase reaction product export Repaglinide | Repaglinide [cytosol] -> Repaglinide [extracellular space] | several | - | - | -
transport of D-Glucuronate SKF 104557 Carbamyl Glucuronide | SKF 104557 Carbamyl Glucuronide [extracellular space] -> SKF 104557 Carbamyl Glucuronide [cytosol] | several | - | 765088.3.605_58.peg | -
beta-glucuronidase reaction product export SKF 104557  (N-Despropyl Ropinirole) | SKF 104557 (N-Despropyl Ropinirole) [cytosol] -> SKF 104557 (N-Despropyl Ropinirole) [extracellular space] | several | - | - | -
transport of D-Glucuronate SKF 96990 Glucuronide | SKF 96990 Glucuronide [extracellular space] -> SKF 96990 Glucuronide [cytosol] | several | - | 765088.3.605_58.peg | -
beta-glucuronidase reaction product export SKF 96990 | SKF 96990 [cytosol] -> SKF 96990 [extracellular space] | several | - | - | -
transport of D-Glucuronate SKF 89124 Glucuronide | SKF 89124 Glucuronide [extracellular space] -> SKF 89124 Glucuronide [cytosol] | several | - | 765088.3.605_58.peg | -
beta-glucuronidase reaction product export Hydroxy Ropinirole | Hydroxy Ropinirole [cytosol] -> Hydroxy Ropinirole [extracellular space] | several | - | - | -
transport of D-Glucuronate rosuvastatin-glucuronide | rosuvastatin-glucuronide [extracellular space] -> rosuvastatin-glucuronide [cytosol] | several | - | 765088.3.605_58.peg | -
beta-glucuronidase reaction product export rosuvastatin | rosuvastatin [cytosol] -> rosuvastatin [extracellular space] | several | - | - | -
transport of D-Glucuronate R-6-Hydroxywarfarin Glucuronate | R-6-Hydroxywarfarin Glucuronate [extracellular space] -> R-6-Hydroxywarfarin Glucuronate [cytosol] | several | - | 765088.3.605_58.peg | -
beta-glucuronidase reaction product export R-6-Hydroxywarfarin | R-6-Hydroxywarfarin [cytosol] -> R-6-Hydroxywarfarin [extracellular space] | several | - | - | -
transport of D-Glucuronate R-7-Hydroxy Warfarin Glucuronate | R-7-Hydroxy Warfarin Glucuronate [extracellular space] -> R-7-Hydroxy Warfarin Glucuronate [cytosol] | several | - | 765088.3.605_58.peg | -
beta-glucuronidase reaction product export R-7-Hydroxywarfarin | R-7-Hydroxywarfarin [cytosol] -> R-7-Hydroxywarfarin [extracellular space] | several | - | - | -
transport of D-Glucuronate R-8-Hydroxywarfarin Glucuronate | R-8-Hydroxywarfarin Glucuronate [extracellular space] -> R-8-Hydroxywarfarin Glucuronate [cytosol] | several | - | 765088.3.605_58.peg | -
beta-glucuronidase reaction product export R-8-Hydroxywarfarin | R-8-Hydroxywarfarin [cytosol] -> R-8-Hydroxywarfarin [extracellular space] | several | - | - | -
salicin transport via PEP:Pyr PTS | Phosphoenolpyruvate [cytosol] + Salicin [extracellular space] -> Pyruvate [cytosol] + Salicin 6-phosphate [cytosol] | several | - | HMPREF9586_RS02930 and HMPREF9586_RS02930 and HMPREF9586_RS02930 and HMPREF9586_RS06465 and unknown gene | -
D sorbitol transport via PEPPyr PTS | Phosphoenolpyruvate [cytosol] + D-glucitol [extracellular space] -> Pyruvate [cytosol] + D-Sorbitol 6-phosphate [cytosol] | several | - | HMPREF9586_RS09730 and unknown genes and (HMPREF9586_RS06445 or HMPREF9586_RS09725) and HMPREF9586_RS06465 | -
beta-glucuronidase reaction product export Sb-611855 (Intermediate Of M3) | Sb-611855 (Intermediate Of M3) [cytosol] -> Sb-611855 (Intermediate Of M3) [extracellular space] | several | - | - | -
beta-glucuronidase reaction product export Sb_Y (Intermediate Of M4) | Sb_Y (Intermediate Of M4) [cytosol] -> Sb_Y (Intermediate Of M4) [extracellular space] | several | - | - | -
transport of D-Glucuronate SCH 488128 | SCH 488128 [extracellular space] -> SCH 488128 [cytosol] | several | - | 765088.3.605_58.peg | -
transport of D-Glucuronate SCH 57871 Glucuronide | SCH 57871 Glucuronide [extracellular space] -> SCH 57871 Glucuronide [cytosol] | several | - | 765088.3.605_58.peg | -
beta-glucuronidase reaction product export SCH 57871 | SCH 57871 [cytosol] -> SCH 57871 [extracellular space] | several | - | - | -
transport of D-Glucuronate Nw 1689 Acyl Glucuronide | Nw 1689 Acyl Glucuronide [extracellular space] -> Nw 1689 Acyl Glucuronide [cytosol] | several | - | 765088.3.605_58.peg | -
beta-glucuronidase reaction product export Nw 1689 (N-Dealkylated Safinamide) | Nw 1689 (N-Dealkylated Safinamide) [cytosol] -> Nw 1689 (N-Dealkylated Safinamide) [extracellular space] | several | - | - | -
transport of D-Glucuronate Sulfathiazole Glucuronide | Sulfathiazole Glucuronide [extracellular space] -> Sulfathiazole Glucuronide [cytosol] | several | - | 765088.3.605_58.peg | -
beta-glucuronidase reaction product export Sulfathiazole | Sulfathiazole [cytosol] -> Sulfathiazole [extracellular space] | several | - | - | -
transport of D-Glucuronate simvastatin-acyl-glucuronide | simvastatin-acyl-glucuronide [extracellular space] -> simvastatin-acyl-glucuronide [cytosol] | several | - | 765088.3.605_58.peg | -
transport of D-Glucuronate 2-Sulfamoylacetylphenol Glucuronide | 2-Sulfamoylacetylphenol Glucuronide [extracellular space] -> 2-Sulfamoylacetylphenol Glucuronide [cytosol] | several | - | 765088.3.605_58.peg | -
beta-glucuronidase reaction product export 2-Sulfamoylacetylphenol | 2-Sulfamoylacetylphenol [cytosol] -> 2-Sulfamoylacetylphenol [extracellular space] | several | - | - | -
beta-glucuronidase reaction product export simvastatin dihydroxy acid form | simvastatin dihydroxy acid form [cytosol] -> simvastatin dihydroxy acid form [extracellular space] | several | - | - | -
transport of D-Glucuronate SN38 glucuronide | SN38 glucuronide [extracellular space] -> SN38 glucuronide [cytosol] | several | - | 765088.3.605_58.peg | -
beta-glucuronidase reaction product export SN-38 (active metabolite of irinotecan) | SN-38 [cytosol] -> SN-38 [extracellular space] | several | - | - | -
sulfate transport in via proton symport | proton [extracellular space] + sulfate [extracellular space] <-> proton [cytosol] + sulfate [cytosol] | several | - | - | -
spermidine transport via ABC system | ATP [cytosol] + Water [cytosol] + Spermidine [extracellular space] -> ADP [cytosol] + proton [cytosol] + hydrogenphosphate [cytosol] + Spermidine [cytosol] | several | 3.6.3.31 | - | -
transport of D-Glucuronate Sulfinpyrazone Glucuronide | Sulfinpyrazone Glucuronide [extracellular space] -> Sulfinpyrazone Glucuronide [cytosol] | several | - | 765088.3.605_58.peg | -
transport of D-Glucuronate Sulfinpyrazone Sulfone Glucuronide | Sulfinpyrazone Sulfone Glucuronide [extracellular space] -> Sulfinpyrazone Sulfone Glucuronide [cytosol] | several | - | 765088.3.605_58.peg | -
beta-glucuronidase reaction product export Sulfinpyrazone Sulfone | Sulfinpyrazone Sulfone [cytosol] -> Sulfinpyrazone Sulfone [extracellular space] | several | - | - | -
beta-glucuronidase reaction product export Sulfinpyrazone | Sulfinpyrazone [cytosol] -> Sulfinpyrazone [extracellular space] | several | - | - | -
transport of D-Glucuronate Sitagliptin M3 (Ether Glucuronide Conjugate Of A Hydroxylated Derivative) | Sitagliptin M3 (Ether Glucuronide Conjugate Of A Hydroxylated Derivative) [extracellular space] -> Sitagliptin M3 (Ether Glucuronide Conjugate Of A Hydroxylated Derivative) [cytosol] | several | - | 765088.3.605_58.peg | -
transport of D-Glucuronate Sitagliptin M4 (N-Carbomyl Glucuronide Conjugate) | Sitagliptin M4 (N-Carbomyl Glucuronide Conjugate) [extracellular space] -> Sitagliptin M4 (N-Carbomyl Glucuronide Conjugate) [cytosol] | several | - | 765088.3.605_58.peg | -
beta-glucuronidase reaction product export Sitagliptin | Sitagliptin [cytosol] -> Sitagliptin [extracellular space] | several | - | - | -
succinate transport via proton symport | proton [extracellular space] + Succinate [extracellular space] <-> proton [cytosol] + Succinate [cytosol] | several | - | - | -
sucrose transport via PEP:Pyr PTS | Phosphoenolpyruvate [cytosol] + Sucrose [extracellular space] -> Pyruvate [cytosol] + Sucrose 6-phosphate [cytosol] | several | 2.7.1.69 | unknown gene and HMPREF9586_RS06465 and unknown genes | -
transport of D-Glucuronate S-4-Hydroxywarfarin Glucuronate | S-4-Hydroxywarfarin Glucuronate [extracellular space] -> S-4-Hydroxywarfarin Glucuronate [cytosol] | several | - | 765088.3.605_58.peg | -
beta-glucuronidase reaction product export S-4-Hydroxywarfarin | S-4-Hydroxywarfarin [cytosol] -> S-4-Hydroxywarfarin [extracellular space] | several | - | - | -
transport of D-Glucuronate S-6-Hydroxywarfarin Glucuronate | S-6-Hydroxywarfarin Glucuronate [extracellular space] -> S-6-Hydroxywarfarin Glucuronate [cytosol] | several | - | 765088.3.605_58.peg | -
beta-glucuronidase reaction product export S-6-Hydroxywarfarin | S-6-Hydroxywarfarin [cytosol] -> S-6-Hydroxywarfarin [extracellular space] | several | - | - | -
transport of D-Glucuronate N-(2-Methyl-3-Chlorophenyl)-Anthranilic Acid | N-(2-Methyl-3-Chlorophenyl)-Anthranilic Acid [extracellular space] -> N-(2-Methyl-3-Chlorophenyl)-Anthranilic Acid [cytosol] | several | - | 765088.3.605_58.peg | -
transport of D-Glucuronate Troglitazone Glucuronide | Troglitazone Glucuronide [extracellular space] -> Troglitazone Glucuronide [cytosol] | several | - | 765088.3.605_58.peg | -
beta-glucuronidase reaction product export Troglitazone | Troglitazone [cytosol] -> Troglitazone [extracellular space] | several | - | - | -
Thiamine Transport in via Proton Antiport | proton [cytosol] + Thiamin [extracellular space] <-> proton [extracellular space] + Thiamin [cytosol] | several | - | HMPREF9586_RS08770 | -
beta-glucuronidase reaction product export thiomethyl-sulphoxide-conjugate-acetaminophen | thiomethyl-sulphoxide-conjugate-acetaminophen [cytosol] -> thiomethyl-sulphoxide-conjugate-acetaminophen [extracellular space] | several | - | - | -
beta-glucuronidase reaction product export Tolfenamic Acid 1A | Tolfenamic Acid 1A [cytosol] -> Tolfenamic Acid 1A [extracellular space] | several | - | - | -
beta-glucuronidase reaction product export Tolfenamic Acid 1B | Tolfenamic Acid 1B [cytosol] -> Tolfenamic Acid 1B [extracellular space] | several | - | - | -
beta-glucuronidase reaction product export Tolfenamic Acid 1X | Tolfenamic Acid 1X [cytosol] -> Tolfenamic Acid 1X [extracellular space] | several | - | - | -
beta-glucuronidase reaction product export Tolfenamic Acid 2A | Tolfenamic Acid 2A [cytosol] -> Tolfenamic Acid 2A [extracellular space] | several | - | - | -
beta-glucuronidase reaction product export Tolfenamic Acid 2 | Tolfenamic Acid 2 [cytosol] -> Tolfenamic Acid 2 [extracellular space] | several | - | - | -
beta-glucuronidase reaction product export Tolfenamic Acid 3 | Tolfenamic Acid 3 [cytosol] -> Tolfenamic Acid 3 [extracellular space] | several | - | - | -
beta-glucuronidase reaction product export Tolfenamic Acid 4 | Tolfenamic Acid 4 [cytosol] -> Tolfenamic Acid 4 [extracellular space] | several | - | - | -
transport of D-Glucuronate N-(2-Hydroxymethyl-3-Chlorophenyl)-Anthranilic Acid | N-(2-Hydroxymethyl-3-Chlorophenyl)-Anthranilic Acid [extracellular space] -> N-(2-Hydroxymethyl-3-Chlorophenyl)-Anthranilic Acid [cytosol] | several | - | 765088.3.605_58.peg | -
transport of D-Glucuronate N-(2-Hydroxymethyl-3-Chloro-4-Hydroxyphenyl)-Anthranilic Acid | N-(2-Hydroxymethyl-3-Chloro-4-Hydroxyphenyl)-Anthranilic Acid [extracellular space] -> N-(2-Hydroxymethyl-3-Chloro-4-Hydroxyphenyl)-Anthranilic Acid [cytosol] | several | - | 765088.3.605_58.peg | -
transport of D-Glucuronate N-(2-Formyl-3-Chlorophenyl) Anthranilic Acid | N-(2-Formyl-3-Chlorophenyl) Anthranilic Acid [extracellular space] -> N-(2-Formyl-3-Chlorophenyl) Anthranilic Acid [cytosol] | several | - | 765088.3.605_58.peg | -
transport of D-Glucuronate Tolfenamic Acid M4A | Tolfenamic Acid M4A [extracellular space] -> Tolfenamic Acid M4A [cytosol] | several | - | 765088.3.605_58.peg | -
transport of D-Glucuronate N-(2-Methyl-3- Chloro-4-Hydroxyphenyl)-Anthranilic Acid | N-(2-Methyl-3- Chloro-4-Hydroxyphenyl)-Anthranilic Acid [extracellular space] -> N-(2-Methyl-3- Chloro-4-Hydroxyphenyl)-Anthranilic Acid [cytosol] | several | - | 765088.3.605_58.peg | -
transport of D-Glucuronate Tolfenamic Acid M5A | Tolfenamic Acid M5A [extracellular space] -> Tolfenamic Acid M5A [cytosol] | several | - | 765088.3.605_58.peg | -
transport of D-Glucuronate Tolfenamic Acid M5B | Tolfenamic Acid M5B [extracellular space] -> Tolfenamic Acid M5B [cytosol] | several | - | 765088.3.605_58.peg | -
transport of D-Glucuronate N-(2-Carboxy-3-Chlorophenyl)-Anthranilic Acid | N-(2-Carboxy-3-Chlorophenyl)-Anthranilic Acid [extracellular space] -> N-(2-Carboxy-3-Chlorophenyl)-Anthranilic Acid [cytosol] | several | - | 765088.3.605_58.peg | -
transport of D-Glucuronate N-(2-Methyl-3-Chloro-4-Metoxyphenyl)-Anthranilic Acid | N-(2-Methyl-3-Chloro-4-Metoxyphenyl)-Anthranilic Acid [extracellular space] -> N-(2-Methyl-3-Chloro-4-Metoxyphenyl)-Anthranilic Acid [cytosol] | several | - | 765088.3.605_58.peg | -
beta-glucuronidase reaction product export Tolfenamic Acid | Tolfenamic Acid [cytosol] -> Tolfenamic Acid [extracellular space] | several | - | - | -
transport of D-Glucuronate Telmisartan Glucuronide | Telmisartan Glucuronide [extracellular space] -> Telmisartan Glucuronide [cytosol] | several | - | 765088.3.605_58.peg | -
beta-glucuronidase reaction product export Telmisartan | Telmisartan [cytosol] -> Telmisartan [extracellular space] | several | - | - | -
beta-glucuronidase reaction product export thiomethyl-conjugate-acetaminophen | thiomethyl-conjugate-acetaminophen [cytosol] -> thiomethyl-conjugate-acetaminophen [extracellular space] | several | - | - | -
transport of D-Glucuronate Tolcapone N-Acetyl Amino Glucuronide | Tolcapone N-Acetyl Amino Glucuronide [extracellular space] -> Tolcapone N-Acetyl Amino Glucuronide [cytosol] | several | - | 765088.3.605_58.peg | -
beta-glucuronidase reaction product export Tolcapone N-Acetyl Amino Metabolite | Tolcapone N-Acetyl Amino Metabolite [cytosol] -> Tolcapone N-Acetyl Amino Metabolite [extracellular space] | several | - | - | -
transport of D-Glucuronate Tolcapone Amine Glucuronide | Tolcapone Amine Glucuronide [extracellular space] -> Tolcapone Amine Glucuronide [cytosol] | several | - | 765088.3.605_58.peg | -
beta-glucuronidase reaction product export Tolcapone Amine Derivative | Tolcapone Amine Derivative [cytosol] -> Tolcapone Amine Derivative [extracellular space] | several | - | - | -
transport of D-Glucuronate Tolcapone 3-Beta-D-Glucuronide | Tolcapone 3-Beta-D-Glucuronide [extracellular space] -> Tolcapone 3-Beta-D-Glucuronide [cytosol] | several | - | 765088.3.605_58.peg | -
beta-glucuronidase reaction product export Tolcapone?è | Tolcapone [cytosol] -> Tolcapone [extracellular space] | several | - | - | -
beta-glucuronidase reaction product export Tempol Hydroxylamine | Tempol Hydroxylamine [cytosol] -> Tempol Hydroxylamine [extracellular space] | several | - | - | -
transport of D-Glucuronate Tempol 1-O-Glucuronide And 4-O-Glucoside | Tempol 1-O-Glucuronide And 4-O-Glucoside [extracellular space] -> Tempol 1-O-Glucuronide And 4-O-Glucoside [cytosol] | several | - | 765088.3.605_58.peg | -
transport of D-Glucuronate Tempol 4-O-Glucuronide | Tempol 4-O-Glucuronide [extracellular space] -> Tempol 4-O-Glucuronide [cytosol] | several | - | 765088.3.605_58.peg | -
beta-glucuronidase reaction product export Tempol 4-O-Glucoside | Tempol 4-O-Glucoside [cytosol] -> Tempol 4-O-Glucoside [extracellular space] | several | - | - | -
trehalose transport via PEP:Pyr PTS | Phosphoenolpyruvate [cytosol] + Trehalose [extracellular space] -> Pyruvate [cytosol] + alpha,alpha-Trehalose 6-phosphate [cytosol] | several | 2.7.1.69 | HMPREF9586_RS06465 and unknown genes | -
L-tryptophan reversible transport via proton symport | proton [extracellular space] + L-tryptophan [extracellular space] <-> proton [cytosol] + L-tryptophan [cytosol] | several | - | 765088.3.1720_17.peg or 765088.3.48_17.peg | -
transport of D-Glucuronate thiomethyl-sulphoxide-acetaminophen-glucuronide | thiomethyl-sulphoxide-acetaminophen-glucuronide [extracellular space] -> thiomethyl-sulphoxide-acetaminophen-glucuronide [cytosol] | several | - | 765088.3.605_58.peg | -
L-tyrosine reversible transport via proton symport | proton [extracellular space] + L-tyrosine [extracellular space] <-> proton [cytosol] + L-tyrosine [cytosol] | several | - | 765088.3.1720_17.peg or 765088.3.48_17.peg | -
uracil transport in via proton symport reversible | proton [extracellular space] + uracil [extracellular space] <-> proton [cytosol] + uracil [cytosol] | several | - | HMPREF9586_RS08770 or HMPREF9586_RS05650 | -
L-valine reversible transport via proton symport | proton [extracellular space] + L-valine [extracellular space] <-> proton [cytosol] + L-valine [cytosol] | several | - | HMPREF9586_RS10845 | -
L-Valine Transport in via Sodium Symport | Sodium [extracellular space] + L-valine [extracellular space] -> Sodium [cytosol] + L-valine [cytosol] | several | - | 765088.3.38_27.peg | -
Transport of estriol-16-glucuronide | 16-Glucuronide-estriol [extracellular space] -> 16-Glucuronide-estriol [cytosol] | several | - | 765088.3.605_58.peg | -
Postulated Transport Reaction | Riboflavin [extracellular space] <-> Riboflavin [cytosol] | several | - | 765088.3.200.peg | -
Y+Lat2 Utilized Transport | L-arginine [extracellular space] + Ornithine [cytosol] <-> L-arginine [cytosol] + Ornithine [extracellular space] | several | - | 765088.3.1219.peg | -
Major Facilitator(MFS) TCDB:2.A.1.14.6 | Chloride [extracellular space] <-> Chloride [cytosol] | several | - | WP_002515888.1 or WP_002519742.1 or HMPREF9586_RS08560 or HMPREF9586_RS07735 | -
Major Facilitator (Mfs) Tcdb:2.A.18.8.1 | proton [extracellular space] + L-serine [extracellular space] -> proton [cytosol] + L-serine [cytosol] | several | - | - | -
Major Facilitator (Mfs) Tcdb:2.A.1.44.1 | L-serine [extracellular space] <-> L-serine [cytosol] | several | - | 765088.3.852_12.peg | -
Copper transport via ABC system | ATP [cytosol] + Cu2+ [extracellular space] + Water [cytosol] -> ADP [cytosol] + Cu2+ [cytosol] + proton [cytosol] + hydrogenphosphate [cytosol] | several | 3.6.3.4 | HMPREF9586_RS08620 or HMPREF9586_RS04860 | -
Copper export via ATPase | ATP [cytosol] + Cu2+ [cytosol] + Water [cytosol] -> ADP [cytosol] + Cu2+ [extracellular space] + proton [cytosol] + hydrogenphosphate [cytosol] | several | 3.6.3, 3.6.3.4 | HMPREF9586_RS08620 or HMPREF9586_RS04860 | -
transport of D-Glucuronate Hesperetin 3-O-Glucuronide (Aglycone Of Hesperidin) | Hesperetin 3-O-Glucuronide (Aglycone Of Hesperidin) [extracellular space] -> Hesperetin 3-O-Glucuronide (Aglycone Of Hesperidin) [cytosol] | several | - | 765088.3.605_58.peg | -
beta-glucuronidase reaction product export Hesperetin 3-O-Glucuronide (Aglycone Of Hesperidin) | Hesperetin 3-O-Glucuronide (Aglycone Of Hesperidin) [cytosol] -> Hesperetin 3-O-Glucuronide (Aglycone Of Hesperidin) [extracellular space] | several | - | - | -
transport of D-Glucuronate Hesperetin 7-O-Glucuronide (Aglycone Of Hesperidin) | Hesperetin 7-O-Glucuronide (Aglycone Of Hesperidin) [extracellular space] -> Hesperetin 7-O-Glucuronide (Aglycone Of Hesperidin) [cytosol] | several | - | 765088.3.605_58.peg | -
beta-glucuronidase reaction product export Hesperetin 7-O-Glucuronide (Aglycone Of Hesperidin) | Hesperetin 7-O-Glucuronide (Aglycone Of Hesperidin) [cytosol] -> Hesperetin 7-O-Glucuronide (Aglycone Of Hesperidin) [extracellular space] | several | - | - | -
magnesium transport via ABC system | ATP [cytosol] + Water [cytosol] + magnesium [extracellular space] -> ADP [cytosol] + proton [cytosol] + magnesium [cytosol] + hydrogenphosphate [cytosol] | several | 3.6.3.2 | - | -
magnesium transport in/out via permease (no H+) | magnesium [cytosol] <-> magnesium [extracellular space] | several | - | (WP_002515179.1 or WP_002525113.1) or HMPREF9586_RS00720 | -
D-ribose transport out via ABC system | ATP [cytosol] + Water [cytosol] + D-ribose [cytosol] -> ADP [cytosol] + proton [cytosol] + hydrogenphosphate [cytosol] + D-ribose [extracellular space] | several | - | HMPREF9586_RS08025 and HMPREF9586_RS08040 and HMPREF9586_RS08035 and HMPREF9586_RS08045 | -
D-ribose transport via ABC system | ATP [cytosol] + Water [cytosol] + D-ribose [extracellular space] -> ADP [cytosol] + proton [cytosol] + hydrogenphosphate [cytosol] + D-ribose [cytosol] | several | 3.6.3.17 | HMPREF9586_RS08040 and HMPREF9586_RS08025 and HMPREF9586_RS08045 and HMPREF9586_RS08035 | -
transport of D-Glucuronate N-(2-Methyl-3-Chloro-5-Hydroxyphenyl)-Anthranilic Acid | N-(2-Methyl-3-Chloro-5-Hydroxyphenyl)-Anthranilic Acid [extracellular space] -> N-(2-Methyl-3-Chloro-5-Hydroxyphenyl)-Anthranilic Acid [cytosol] | several | - | 765088.3.605_58.peg | -
beta-glucuronidase reaction product export N-(2-Methyl-3-Chloro-5-Hydroxyphenyl)-Anthranilic Acid | N-(2-Methyl-3-Chloro-5-Hydroxyphenyl)-Anthranilic Acid [cytosol] -> N-(2-Methyl-3-Chloro-5-Hydroxyphenyl)-Anthranilic Acid [extracellular space] | several | - | - | -

Subsystem: Transport, extracellular